A KEGG organism pathway
Organism: Actinomyces sp. zg-332 (Prokaryotes > Bacteria > Actinomycetota > Actinomyces)
Projected from a reference pathway through KEGG orthologs, so not all of it need apply to this organism.

Reactions:
- UDP-glucose => UDP-glucuronate. UDP-glucose + H2O + 2 NAD+ <=> UDP-glucuronate + 2 NADH + 2 H+ (R00286, EC 1.1.1.22). Catalysed by UDPglucose 6-dehydrogenase: HCQ94_01065.
- dTDP-glucose => dTDP-4-oxo-6-deoxy-D-glucose. dTDP-glucose <=> dTDP-4-oxo-6-deoxy-D-glucose + H2O (R06513, EC 4.2.1.46). Catalysed by dTDP-glucose 4,6-dehydratase: HCQ94_02220.
- D-Glucose 1-phosphate <=> UDP-glucose. UTP + D-Glucose 1-phosphate <=> Diphosphate + UDP-glucose (R00289, EC 2.7.7.9). Catalysed by UTP--glucose-1-phosphate uridylyltransferase: HCQ94_01195.
- N-Acetyl-alpha-D-glucosamine 1-phosphate => UDP-N-acetyl-alpha-D-glucosamine. UTP + N-Acetyl-alpha-D-glucosamine 1-phosphate <=> Diphosphate + UDP-N-acetyl-alpha-D-glucosamine (R00416, EC 2.7.7.23). Catalysed by bifunctional UDP-N-acetylglucosamine pyrophosphorylase / glucosamine-1-phosphate N-acetyltransferase: glmU (HCQ94_00860).

Other genes on the map:
- galE (HCQ94_01655): UDP-glucose 4-epimerase GalE [K01784; EC 5.1.3.2]
- glf (HCQ94_02205): UDP-galactopyranose mutase [K01854; EC 5.4.99.9]
- HCQ94_05205: phospho-sugar mutase [K01840; EC 5.4.2.8]

This pathway is O-Antigen nucleotide sugar biosynthesis - Actinomyces sp. zg-332.
KEGG pathway actm00541
Class: Metabolism > Glycan biosynthesis and metabolism
